FNEF8-bin_25_2 (celawson87/reverseEcology): Sphingolipid metabolism
Organism: an organism or community that the file does not name
3 reactions and 7 genes.
The model file names no subsystems; reactions are grouped by the subsystem or pathway that their identifiers have in BiGG, VMH, KEGG or MetaCyc, so a group may be only a fragment of its pathway.

- H2O + LacCer ⇌ Galactose + Glucocerebroside in the cytosol. beta-D-Galactosyl-1,4-beta-D-glucosylceramide galactohydrolase (EC 3.2.1.23), encoded by FNEF8-bin_25_2_._CDS_._5912 or FNEF8-bin_25_2_._CDS_._8199 or FNEF8-bin_25_2_._CDS_._5573.
- H2O + LacCer ⇌ beta D-Galactose + Glucocerebroside in the cytosol. beta-D-Galactosyl-1,4-beta-D-glucosylceramide galactohydrolase (EC 3.2.1.23), encoded by FNEF8-bin_25_2_._CDS_._5912 or FNEF8-bin_25_2_._CDS_._5573 or FNEF8-bin_25_2_._CDS_._8199.
- Neu5Ac + Cerebroside ⇌ H2O + GM4 in the cytosol. Acylneuraminyl hydrolase (EC 3.2.1.18), encoded by FNEF8-bin_25_2_._CDS_._6405 or FNEF8-bin_25_2_._CDS_._5697 or FNEF8-bin_25_2_._CDS_._5700 or FNEF8-bin_25_2_._CDS_._10057.